AGORA2 Staphylococcus aureus subsp aureus LCT SA112: Beta-alanine metabolism
Organism: Staphylococcus aureus subsp aureus LCT SA112
4 reactions and 3 genes.

1. Aminobutyraldehyde Dehydrogenase, EC 1.2.1.-, 1.2.1.19, 1.2.1.3
   4-Aminobutanal + Water + Nicotinamide adenine dinucleotide → 4-Aminobutanoate + 2 proton + Nicotinamide adenine dinucleotide - reduced  (cytosol)
   Genes: UY5_RS0108445 or UY5_RS0107695
   Rhea 19108; KEGG R02549; MetaNetX MNXR95191

2. 4-Aminobutyraldehyde:nad[c]+ oxidoreductase, EC 1.2.1.3
   4-Aminobutanal + Water + Nicotinamide adenine dinucleotide phosphate ⇌ 4-Aminobutanoate + 2 proton + Nicotinamide adenine dinucleotide phosphate - reduced  (cytosol)
   Genes: UY5_RS0107695 or UY5_RS0108445
   MetaNetX MNXR14923

3. Aspartate 1-Decarboxylase, EC 4.1.1.11, 4.1.1.15
   L-aspartate + proton → beta-alanine + Carbon dioxide  (cytosol)
   Genes: 1163749.3.1986.peg
   Rhea 19500; KEGG R00489; MetaNetX MNXR96077

4. Beta-Aminopropion Aldehyde:NAD+ Oxidoreductase
   beta-Aminopropion aldehyde + Water + Nicotinamide adenine dinucleotide → beta-alanine + 2 proton + Nicotinamide adenine dinucleotide - reduced  (cytosol)
   Genes: UY5_RS0108445 or UY5_RS0107695
   MetaNetX MNXR95891

Genes: UY5_RS0108445, UY5_RS0107695, 1163749.3.1986.peg